One subsystem of AGORA2 Helicobacter pylori Hp A 5, a genome-scale metabolic model of Helicobacter pylori Hp A 5, version 2.01: 18 reactions and 10 genes.
Reactions are grouped by the subsystem they have in other AGORA2 strains.

1. alcophosphamide:NAD+ oxidoreductase
   Aldophosphamide + H+ + NADH ⇌ Alcophosphamide + NAD+  (cytoplasm)
   Genes: AYS52_RS06610 or AYS52_RS02740

2. 2-carboxybenzaldehyde dehydrogenase
   H2O + NAD+ + o-Formylbenzoic acid ⇌ 2 H+ + NADH + Phthalate  (cytoplasm)
   Genes: AYS52_RS05635 or WP_000860884.1

3. cis-3-Chloro-2-propene-1-ol:NAD+ oxidoreductase
   cis-3-Chloro-2-propene-1-ol + NAD+ ⇌ cis-3-Chloroallyl aldehyde + H+ + NADH  (cytoplasm)
   Genes: AYS52_RS02740 or AYS52_RS06610

4. 5-deoxy-5-fluorocytidine aminohydrolase
   5-Deoxy-5-fluorocytidine + H2O + H+ ⇌ 5-Deoxy-5-fluorouridine + Ammonium  (cytoplasm)
   Genes: AYS52_RS03615

5. formaldehyde:NAD+ oxidoreductase (mycothiol-formylating)
   formaldehyde + Mycothiol + NAD+ ⇌ H+ + NADH + S-Formylmycothiol  (cytoplasm)
   Genes: AYS52_RS05635 or WP_000860884.1

6. ATP:guanidinoethyyl-methyl-phosphate phosphotransferase
   ATP + Guanidinoethyl methyl phosphate ⇌ ADP + H+ + N-Phosphoguanidinoethyl methyl phosphate  (cytoplasm)
   Genes: AYS52_RS02530

7. Trichloroethanol:NAD+ Oxidoreductase, EC 1.1.1.1
   Chloral Hydrate + H+ + NADH → Trichloroethanol + H2O + NAD+  (cytoplasm)
   Genes: AYS52_RS02740 or AYS52_RS06610

8. 4-Hydroxymethylsalicylaldehyde: NAD+ Oxidoreductase
   2-Hydroxy-4-hydroxymethyl-benzaldehyde + H2O + NAD+ ⇌ 4-Hydroxymethylsalicylate + 2 H+ + NADH  (cytoplasm)
   Genes: AYS52_RS05635 or WP_000860884.1

9. 1-Hydroxy-2-naphthaldehyde: NAD+ Oxidoreductase
   1-Hydroxy-2-naphthaldehyde + H2O + NAD+ ⇌ 1-Hydroxy-2-naphthoate + 2 H+ + NADH  (cytoplasm)
   Genes: WP_000860884.1 or AYS52_RS05635

10. 4-hydroxy-5-phenyltetrahydro-1,3-oxazin-2-one:NAD+ oxidoreductase
   4-Hydroxy-5-phenyltetrahydro-1,3-oxazin-2-one + NAD+ ⇌ 5-Phenyl-1,3-oxazinane-2,4-dione + H+ + NADH  (cytoplasm)
   Genes: AYS52_RS02740 or AYS52_RS06610

11. ATP:5-methyldeoxycytidine-5-phosphate phosphotransferase
   ATP + Deoxy-5-methylcytidylate ⇌ 5-Methyldeoxycytidine diphosphate + ADP  (cytoplasm)
   Genes: WP_001148063.1

12. 3-Methylsalicylaldehyde: NAD+ Oxidoreductase
   H2O + 2-Hydroxy-3-methylbenzaldehyde + NAD+ ⇌ 3-Methylsalicylate + 2 H+ + NADH  (cytoplasm)
   Genes: WP_000860884.1 or AYS52_RS05635

13. 1-Naphthaldehyde: NAD+ Oxidoreductase
   1-Naphthaldehyde + H2O + NAD+ ⇌ alpha-Naphthoic acid + 2 H+ + NADH  (cytoplasm)
   Genes: WP_000860884.1 or AYS52_RS05635

14. 2-Naphthaldehyde: NAD+ Oxidoreductase
   2-Naphthaldehyde + H2O + NAD+ ⇌ beta-Naphthoic acid + 2 H+ + NADH  (cytoplasm)
   Genes: WP_000860884.1 or AYS52_RS05635

15. 2-phenyl-1,3-propanediol monocarbamate:NAD+ oxidoreductase
   2-Phenyl-1,3-propanediol monocarbamate + NAD+ ⇌ 3-Carbamoyl-2-phenylpropionaldehyde + H+ + NADH  (cytoplasm)
   Genes: AYS52_RS06610 or AYS52_RS02740

16. trans-3-Chloro-2-propene-1-ol:NAD+ oxidoreductase
   NAD+ + trans-3-Chloro-2-propene-1-ol ⇌ H+ + NADH + trans-3-Chloroallyl aldehyde  (cytoplasm)
   Genes: AYS52_RS02740 or AYS52_RS06610

17. 6-thioinosine 5-monophosphate:NAD+ oxidoreductase
   6-Thioinosine 5-monophosphate + H2O + NAD+ ⇌ 6-Thioxanthine 5-monophosphate + H+ + NADH  (cytoplasm)
   Genes: WP_001221734.1

18. ATP:viomycin O-phosphotransferase
   ATP + Viomycin ⇌ ADP + H+ + O-Phosphoviomycin  (cytoplasm)
   Genes: AYS52_RS04220 or WP_001279271.1

Subsystem: Xenobiotics metabolism